One subsystem of bin_141 (David-Lee86/min-com-choc), a genome-scale metabolic model of an organism or community that the file does not name: 3 reactions and 2 genes.

1. 3-phosphatidyl-1'-glycerol-3'-phosphate synthase
   a CDP-diacylglycerol + sn-glycerol 3-phosphate -> CMP + a phosphatidylglycerophosphate + H+  (cytosol)

2. PGP phosphatase
   a phosphatidylglycerophosphate + H2O -> a phosphatidylglycerol + phosphate  (cytosol)
   Genes: bin_141_contig5_714071_714547_+

3. RXN0-7012
   a phosphatidylethanolamine + a phosphatidylglycerol -> a cardiolipin + ethanolamine  (cytosol)
   Genes: bin_141_contig5_597907_598476_+

Subsystem: cardiolipin biosynthesis III